Histidine metabolism in Clostridiaceae nov ERR1022373
Subsystem of AGORA2 Clostridiaceae nov ERR1022373, a genome-scale metabolic model of Clostridiaceae nov ERR1022373, version 2.01. It holds 11 reactions and 13 genes.

- ATP + 5-Phospho-alpha-D-ribose 1-diphosphate → Diphosphate + 1-(5-Phosphoribosyl)-ATP in the cytosol. ATP phosphoribosyltransferase (EC 2.4.2.17), encoded by ERR1022373.contigs.RAST.CDS.3307 or (ERR1022373.contigs.RAST.CDS.3308 and unknown gene).
- H2O + 1-(5-Phosphoribosyl)-ATP → H+ + Diphosphate + 1-(5-Phosphoribosyl)-AMP in the cytosol. phosphoribosyl-ATP pyrophosphatase (EC 3.6.1.31), encoded by (ERR1022373.contigs.RAST.CDS.3300 or ERR1022373.contigs.RAST.CDS.3299) and (ERR1022373.contigs.RAST.CDS.3299 or ERR1022373.contigs.RAST.CDS.3300).
- H2O + 1-(5-Phosphoribosyl)-AMP → 1-(5-Phosphoribosyl)-5-[(5-phosphoribosylamino)methylideneamino]imidazole-4-carboxamide in the cytosol. phosphoribosyl-AMP cyclohydrolase (EC 3.5.4.19), encoded by (ERR1022373.contigs.RAST.CDS.3300 or ERR1022373.contigs.RAST.CDS.3299) and (ERR1022373.contigs.RAST.CDS.3299 or ERR1022373.contigs.RAST.CDS.3300).
- 1-(5-Phosphoribosyl)-5-[(5-phosphoribosylamino)methylideneamino]imidazole-4-carboxamide ⇌ 5-[(5-phospho-1-deoxyribulos-1-ylamino)methylideneamino]-1-(5-phosphoribosyl)imidazole-4-carboxamide in the cytosol. 1-(5-phosphoribosyl)-5-[(5-phosphoribosylamino)methylideneamino)imidazole-4-carboxamide isomerase (EC 5.3.1.16), encoded by ERR1022373.contigs.RAST.CDS.3302.
- L-glutamine + 5-[(5-phospho-1-deoxyribulos-1-ylamino)methylideneamino]-1-(5-phosphoribosyl)imidazole-4-carboxamide → 5-Amino-1-(5-Phospho-D-ribosyl)imidazole-4-carboxamide + D-erythro-1-(Imidazol-4-yl)glycerol 3-phosphate + L-glutamate + H+ in the cytosol. Imidazole-glycerol-3-phosphate synthase (EC 2.4.2.-), encoded by ERR1022373.contigs.RAST.CDS.3303 and ERR1022373.contigs.RAST.CDS.3301.
- D-erythro-1-(Imidazol-4-yl)glycerol 3-phosphate → H2O + 3-(Imidazol-4-yl)-2-oxopropyl phosphate in the cytosol. imidazoleglycerol-phosphate dehydratase (EC 4.2.1.19), encoded by ERR1022373.contigs.RAST.CDS.3304.
- 2-Oxoglutarate + L-Histidinol phosphate ⇌ L-glutamate + 3-(Imidazol-4-yl)-2-oxopropyl phosphate in the cytosol. Histidinol-phosphate aminotransferase (EC 2.6.1.9), encoded by unknown gene and ERR1022373.contigs.RAST.CDS.3305.
- H2O + L-Histidinol phosphate → L-Histidinol + phosphate in the cytosol. histidinol-phosphatase (EC 3.1.3.15), encoded by ERR1022373.contigs.RAST.CDS.886 or ERR1022373.contigs.RAST.CDS.2155.
- L-Histidinol + NAD+ ⇌ H+ + L-Histidinal + NADH in the cytosol. L-histidinol:NAD+ oxidoreductase, encoded by ERR1022373.contigs.RAST.CDS.3306.
- H2O + L-Histidinal + NAD+ → 2 H+ + L-histidine + NADH in the cytosol. L-histidinal:NAD+ oxidoreductase, encoded by ERR1022373.contigs.RAST.CDS.3306.
- H2O + imidazole-4-acetaldehyde + NAD+ → 2 H+ + imidazol-4-ylacetate + NADH in the cytosol. Imidazole Acetaldeyde Dehydrogenase (EC 1.2.1.3), encoded by ERR1022373.contigs.RAST.CDS.996.